Desulfovibrio_1 (cgj-tang/MAMBO_MCMC_run): Citrate cycle (TCA cycle)
Organism: Nitratidesulfovibrio vulgaris DP4
8 reactions and 8 genes.
The model file names no subsystems; reactions are grouped by the subsystem or pathway that their identifiers have in BiGG, VMH, KEGG or MetaCyc, so a group may be only a fragment of its pathway.

1. Pyruvate:carbon-dioxide ligase (ADP-forming) (rxn00250_c0), EC 6.4.1.1
   ATP + Pyruvate + H2CO3 <-> ADP + Phosphate + Oxaloacetate + H+  (cytosol_0)
   Genes: fig|391774.8.peg.2774

2. acetyl CoA oxaloacetate C acetyltransferase thioester hydrolysing (rxn00256_c0), EC 2.3.3.1, 2.3.3.16, 2.3.3.3
   H2O + Acetyl-CoA + Oxaloacetate -> CoA + H+ + Citrate  (cytosol_0)
   Genes: fig|391774.8.peg.556

3. citrate hydro lyase cis aconitate forming (rxn00974_c0), EC 4.2.1.3, 4.2.1.4
   Citrate <-> H2O + cis-Aconitate  (cytosol_0)
   Genes: unknown gene and (fig|391774.8.peg.2143)

4. isocitrate hydro lyase cis aconitate forming (rxn01388_c0), EC 4.2.1.3
   Isocitrate <-> H2O + cis-Aconitate  (cytosol_0)
   Genes: (fig|391774.8.peg.2143) and unknown gene

5. Succinate:CoA ligase (ADP-forming) (rxn00285_c0), EC 6.2.1.5
   ATP + CoA + Succinate <-> ADP + Phosphate + Succinyl-CoA  (cytosol_0)
   Genes: (fig|391774.8.peg.1285) and (fig|391774.8.peg.1285)

6. S malate hydro lyase fumarate forming (rxn00799_c0), EC 4.2.1.2
   L-Malate <-> H2O + Fumarate  (cytosol_0)
   Genes: ((fig|391774.8.peg.280) or (fig|391774.8.peg.281)) or (fig|391774.8.peg.3097)

7. Isocitrate:NADP+ oxidoreductase (decarboxylating) (rxn01387_c0), EC 1.1.1.42
   NADP + Isocitrate <-> NADPH + H+ + Oxalosuccinate  (cytosol_0)
   Genes: fig|391774.8.peg.2695

8. oxalosuccinate carboxy lyase 2 oxoglutarate forming (rxn00199_c0), EC 1.1.1.42, 4.1.1.-
   H+ + Oxalosuccinate -> CO2 + 2-Oxoglutarate  (cytosol_0)
   Genes: fig|391774.8.peg.2695

Genes: fig|391774.8.peg.2695, fig|391774.8.peg.2774, fig|391774.8.peg.1285, fig|391774.8.peg.280, fig|391774.8.peg.281, fig|391774.8.peg.3097, fig|391774.8.peg.2143, fig|391774.8.peg.556